Organism: Saccharomyces cerevisiae S288C
Source: YMDB

Metabolites:
Coenzyme A; Glycerol 3-phosphate; Pyrophosphate; LPA(16:0/0:0); Cytidine triphosphate; Palmityl-CoA; Dihydroxyacetone phosphate; Cytidine monophosphate; NADPH; NADP; hexadec-2-enoyl-CoA; palmitoyl-CoA; hydron; water; phosphate; PA(16:0/16:1(9Z)); CL(14:1(9Z)/14:1(9Z)/16:1(11Z)/28:0); 1-MLCL(0:0/16:0/16:0/16:0); 2-MLCL(16:0/16:0/16:0/0:0); CDP-DG(14:1(9Z)/14:1(9Z)); CDP-DG(16:1(11Z)/28:0); PA(14:1(9Z)/14:1(9Z)); PGP(16:0/16:0); PG(16:0/16:0); Glycerone phosphate

Pathway: Cardiolipin Biosynthesis CL(14:1(9Z)/14:1(9Z)/16:1(11Z)/28:0) (PW010624)